AGORA2 Staphylococcus aureus subsp aureus IS 88: Exchange/demand reaction
Organism: Staphylococcus aureus subsp aureus IS 88
184 reactions and 111 genes.

reaction | equation | compartment | EC | gene rule | PMID
Demand for ATP, Cytosolic | ATP + H2O -> ADP + H+ + phosphate | cytosol | - | - | -
DNA replication | -> DNA replication | cytosol | - | IS88_RS10925 and IS88_RS07795 and IS88_RS16405 and unknown gene and IS88_RS14720 and IS88_RS16410 and IS88_RS07910 and IS88_RS14135 and IS88_RS16635 and IS88_RS14140 and IS88_RS16640 and unknown gene and (IS88_RS06140 or IS88_RS09910 or IS88_RS07610) and IS88_RS10750 and IS88_RS06630 and IS88_RS16620 and IS88_RS16615 and IS88_RS14600 and IS88_RS09330 and IS88_RS15610 and IS88_RS15605 and unknown gene and IS88_RS15145 | -
Protein biosynthesis | -> Protein biosynthesis | cytosol | - | IS88_RS10905 and IS88_RS15585 and IS88_RS12310 and IS88_RS09915 and IS88_RS10800 and IS88_RS04695 and IS88_RS13365 and IS88_RS11290 and IS88_RS14920 and IS88_RS13290 and IS88_RS12315 and IS88_RS13340 and IS88_RS15590 and IS88_RS13295 and IS88_RS13380 and IS88_RS13415 and IS88_RS13405 and IS88_RS04645 and IS88_RS07710 and IS88_RS13350 and unknown gene and IS88_RS04685 and IS88_RS08625 and (IS88_RS18035 or IS88_RS14230 or IS88_RS07305) and IS88_RS14665 and IS88_RS15050 and IS88_RS15120 and IS88_RS11295 and IS88_RS13315 and IS88_RS10720 and IS88_RS04635 and (IS88_RS15255 or IS88_RS0104295) and IS88_RS15125 and IS88_RS08575 and IS88_RS06870 and IS88_RS13325 and IS88_RS13825 and IS88_RS14715 and IS88_RS06660 and IS88_RS08760 and IS88_RS14865 and IS88_RS11345 and IS88_RS13245 and IS88_RS13395 and IS88_RS10785 and IS88_RS13390 and IS88_RS06255 and IS88_RS16600 and IS88_RS13335 and IS88_RS10630 and IS88_RS11010 and IS88_RS13330 and IS88_RS13375 and IS88_RS14995 and IS88_RS09905 and IS88_RS13400 and IS88_RS15295 and IS88_RS13360 and (IS88_RS13345 or IS88_RS14225) and IS88_RS15140 and IS88_RS10865 and IS88_RS13355 and IS88_RS04690 and IS88_RS13285 and IS88_RS13250 and IS88_RS15580 and IS88_RS16645 and IS88_RS15005 and IS88_RS13370 and IS88_RS16570 and IS88_RS14925 and IS88_RS13320 and unknown genes and IS88_RS13275 and IS88_RS13410 and IS88_RS13385 | -
RNA transcription | -> RNA transcription | cytosol | - | IS88_RS16545 and IS88_RS10820 and unknown gene and IS88_RS07725 and IS88_RS10790 and IS88_RS04705 and IS88_RS16650 and IS88_RS04710 and IS88_RS16540 and IS88_RS13280 and unknown gene and IS88_RS10665 and IS88_RS14595 | -
Boundary reactions, cytosol, leaves the system: 4-Hydroxy-benzyl alcohol; 5-deoxyribose; 5-Methylthio-D-ribose; S-Adenosyl-4-methylthio-2-oxobutanoate; Hydroquinone; Sodium; Biotin; 5-Deoxyadenosine; teichuronic acid (GlcA + GalNac, 45 repeating unit).
Boundary reactions, cytosol, both ways: 4,5-dihydroxy-2,3-pentanedione; Produced biomass; Peptidoglycan polymer (n-1 subunits); Sulfur.
Boundary reactions, extracellular space, both ways: 2-Oxobutanoate; 4-Amino-5-hydroxymethyl-2-methylpyrimidine; 5-Aminosalicylic Acid (Mesalamine); 7-Aminoclonazepam; Acetate; N-Acetyl-5-Aminosalicylic Acid; Acetaldehyde; N-acetyl-D-glucosamine; N-Acetylisoniazid; N-acetylneuraminate; (R)-Acetoin; Adenine; Adenosine; Adenosylcobalamin; 2-Oxoglutarate; D-alanine; L-alanine; L-alanyl-L-aspartate; L-alanyl-L-glutamine; L-alanyl-L-glutamate; L-alanylglycine; L-alanyl-L-histidine; L-alanyl-L-leucine; L-alanyl-L-threonine; 7-Amino Nitrozepam; L-arabinose; Arbutin; L-arginine; Arsenobetaine; arsenite; arsenate; L-aspartate; Biotin; benzoate; Benzamide; calcium(2+); Cob(I)alamin; Cadmium; L-cysteinylglycine; Chloramphenicol; Choline; Choline sulfate; Citrate; Chloride; Carbon dioxide; Co2+; L-Carnitine; crotonobetaine; Cu2+; L-cysteine; Cytidine; Clonazepam; 2-deoxyadenosine; Deoxycytidine; Gemcitabine; 2,2-Difluorodeoxyuridine; Deoxyguanosine; Diacetyl; Deoxyinosine; 2-deoxy-D-ribose; Deoxyuridine; Ethanol; formaldehyde; Fe2+; Fe3+; Ferrichrome; Folate; Formate; D-Fructose; L-Fucose 1-phosphate; D-Glucose 6-phosphate; D-Galactose; galactitol; D-Glucosamine; gamma-butyrobetaine; D-glucose; D-gluconate; L-glutamine; L-glutamate; Glycine; Glycyl-L-asparagine; Glycyl-L-aspartate; glycine betaine; Glycerol; Glycerol 3-phosphate; Gly-Cys; Glycyl-L-glutamine; Glycyl-L-glutamate; Glycylleucine; Glycyl-L-methionine; Glycylphenylalanine; Glycylproline; Glycyl-L-tyrosine; proton; Water; Hydrogen sulfide; Hg2+; L-histidine; L-isoleucine; Inosine; Isoniazid; potassium; D-lactate; L-lactate; Lactose; L-leucine; L-lysine; L-malate; Maltose; Maltohexaose; maltotriose; D-Mannose; D-Mannose 6-phosphate; methanol; D-Methionine; L-methionine; L-methionyl-L-alanine; L-methionine-R-sulfoxide; L-Methionine Sulfoxide; magnesium; Mn2+; D-Mannitol; Menaquinone 7; Menaquinone 8; Sodium; Nicotinate; Nicotinamide; Nitrosochloramphenicol; Ammonium; nickel; Nitrite; Nitrate; Nitrazepam, Benzalin, Neozepam; O2; Ornithine; Lead; Protoheme; hydrogenphosphate; Pimelate; (R)-Pantothenate; Diphosphate; L-proline; Putrescine; R406; R788 (Fostamatinib); D-ribose; Riboflavin; Salicin; D-glucitol; D-serine.
Boundary reactions, extracellular space, both ways: L-serine; Siroheme; sulfate; Spermidine; Succinate; Sucrose; Thiamin; Thymidine; trimethylamine; Trimethylamine N-oxide; Trehalose; uracil; Urea; Uridine; L-valine; Xanthine; Zinc.

Genes: IS88_RS10925, IS88_RS07795, IS88_RS16405, IS88_RS14720, IS88_RS16410, IS88_RS07910, IS88_RS14135, IS88_RS16635, IS88_RS14140, IS88_RS16640, IS88_RS06140, IS88_RS09910, IS88_RS07610, IS88_RS10750, IS88_RS06630, IS88_RS16620, IS88_RS16615, IS88_RS14600, IS88_RS09330, IS88_RS15610, IS88_RS15605, IS88_RS15145, IS88_RS10905, IS88_RS15585, IS88_RS12310, IS88_RS09915, IS88_RS10800, IS88_RS04695, IS88_RS13365, IS88_RS11290, IS88_RS14920, IS88_RS13290, IS88_RS12315, IS88_RS13340, IS88_RS15590, IS88_RS13295, IS88_RS13380, IS88_RS13415, IS88_RS13405, IS88_RS04645, IS88_RS07710, IS88_RS13350, IS88_RS04685, IS88_RS08625, IS88_RS18035, IS88_RS14230, IS88_RS07305, IS88_RS14665, IS88_RS15050, IS88_RS15120, IS88_RS11295, IS88_RS13315, IS88_RS10720, IS88_RS04635, IS88_RS15255, IS88_RS0104295, IS88_RS15125, IS88_RS08575, IS88_RS06870, IS88_RS13325, IS88_RS13825, IS88_RS14715, IS88_RS06660, IS88_RS08760, IS88_RS14865, IS88_RS11345, IS88_RS13245, IS88_RS13395, IS88_RS10785, IS88_RS13390, IS88_RS06255, IS88_RS16600, IS88_RS13335, IS88_RS10630, IS88_RS11010, IS88_RS13330, IS88_RS13375, IS88_RS14995, IS88_RS09905, IS88_RS13400, IS88_RS15295, IS88_RS13360, IS88_RS13345, IS88_RS14225, IS88_RS15140, IS88_RS10865, IS88_RS13355, IS88_RS04690, IS88_RS13285, IS88_RS13250, IS88_RS15580, IS88_RS16645, IS88_RS15005, IS88_RS13370, IS88_RS16570, IS88_RS14925, IS88_RS13320, IS88_RS13275, IS88_RS13410, IS88_RS13385, IS88_RS16545, IS88_RS10820, IS88_RS07725, IS88_RS10790, IS88_RS04705, IS88_RS16650, IS88_RS04710, IS88_RS16540, IS88_RS13280, IS88_RS10665, IS88_RS14595